Cholesterol metabolism in Ruminococcus nov ERR2230055
Subsystem of AGORA2 Ruminococcus nov ERR2230055, a genome-scale metabolic model of Ruminococcus nov ERR2230055, version 2.01. It holds 6 reactions and 2 genes.

reaction | equation | compartment | EC | gene rule | PMID
Dimethylallyltranstransferase | Dimethylallyl diphosphate + Isopentenyl diphosphate => Geranyl diphosphate + Diphosphate | cytosol | 2.5.1.1 | ERR2230055.contigs.RAST.CDS.854 and unknown genes | -
Geranyltranstransferase | Geranyl diphosphate + Isopentenyl diphosphate => Farnesyl diphosphate + Diphosphate | cytosol | 2.5.1.10 | unknown genes and ERR2230055.contigs.RAST.CDS.854 | -
Farnesyltranstransferase (Trans, Trans, Cis-Geranylgeranyl Diphosphate-Generating) | Farnesyl diphosphate + Isopentenyl diphosphate => Diphosphate + trans,trans,cis-Geranylgeranyl diphosphate | cytosol | 2.5.1.- | ERR2230055.contigs.RAST.CDS.1571 | -
(S)-2,3-epoxysqualene synthase | lanosterol => (S)-2,3-epoxysqualene | cytosol | 5.4.99.7 | - | -
Squalene epoxidase, endoplasmic reticular (nad[c]), reversed | (S)-2,3-epoxysqualene + H2O + NAD+ => H+ + NADH + O2 + squalene | cytosol | 1.14.13.132 | - | -
Farnesyl diphosphate synthase | NADP+ + 2 Diphosphate + squalene => 2 Farnesyl diphosphate + H+ + NADPH | cytosol | 2.5.1.21 | - | -